Plant polysaccharide degradation in Streptococcus sanguinis SK160
Subsystem of AGORA2 Streptococcus sanguinis SK160, a genome-scale metabolic model of Streptococcus sanguinis SK160, version 2.01. It holds 5 reactions and 6 genes.

- Apigenin 7-O-beta-D-glucoside + UDP-apiose ⇌ Apigenin 7-O-[beta-D-apiosyl-(1->2)-beta-D-glucoside] + H+ + UDP in the cytosol. UDP-apiose:apigenin 7-O-beta-D-glucoside 2-O-beta-D-apiofuranosyltransferase, encoded by HMPREF9384_RS10355.
- H2O + Stachyose ⇌ D-Galactose + Raffinose in the cytosol. a-galactosidase (stachyose) (EC 3.2.1.22), encoded by HMPREF9384_RS08915 or WP_002912286.1 or HMPREF9384_RS03870 or WP_002911224.1. MetaNetX MNXR35877.
- H2O + Raffinose → D-Galactose + Sucrose in the cytosol. Raffinose galactohydrolase (EC 3.2.1.22), encoded by WP_002911224.1 or HMPREF9384_RS03870 or WP_002912286.1 or HMPREF9384_RS08915. MetaNetX MNXR32322.
- H2O + Raffinose → D-Fructose + Melibiose in the cytosol. raffinose hydrolyzing enzyme (EC 3.2.1.26), encoded by HMPREF9384_RS06840. MetaNetX MNXR84097.
- H2O + Melibiose → D-Galactose + D-glucose in the cytosol. a-galactosidase (melibiose) (EC 3.2.1.22), encoded by WP_002912286.1 or HMPREF9384_RS03870 or WP_002911224.1 or HMPREF9384_RS08915. MetaNetX MNXR93706.

Genes: HMPREF9384_RS10355, WP_002912286.1, HMPREF9384_RS03870, WP_002911224.1, HMPREF9384_RS08915, HMPREF9384_RS06840